Lactobacillus plantarum strain AG30 (Tjmoutinho/Lactobacillus): Reactions with no subsystem (part 1 of 2)
Organism: Lactiplantibacillus plantarum
280 reactions and 256 genes.

1. N-Acyl-L-aspartate amidohydrolase, EC 3.5.1.15
   H2O + N-Acyl-L-aspartate ⇌ L-Aspartate + Carboxylic acid  (cytosol)
   Genes: 1590_._141_._peg_._2628

2. aminopeptidase, EC 3.4.13.18
   H2O + gly-asp-L ⇌ Glycine + L-Aspartate  (cytosol)
   Genes: 1590_._141_._peg_._1508 or 1590_._141_._peg_._923

3. Gly-Phe aminopeptidase, EC 3.4.11.2
   H2O + Gly-Phe ⇌ Glycine + L-Phenylalanine  (cytosol)
   Genes: 1590_._141_._peg_._1508 or 1590_._141_._peg_._923

4. aminopeptidase, EC 3.4.13.18
   H2O + L-alanylglycine ⇌ Glycine + L-Alanine  (cytosol)
   Genes: 1590_._141_._peg_._1508 or 1590_._141_._peg_._923

5. Gly-Try aminopeptidase, EC 3.4.11.2
   H2O + Gly-Tyr ⇌ Glycine + L-Tyrosine  (cytosol)
   Genes: 1590_._141_._peg_._1508 or 1590_._141_._peg_._923

6. aminopeptidase, EC 3.4.13.18
   H2O + Gly-Gln ⇌ Glycine + L-Glutamine  (cytosol)
   Genes: 1590_._141_._peg_._1508 or 1590_._141_._peg_._923

7. Gly-Cys aminopeptidase, EC 3.4.11.2
   H2O + Gly-Cys ⇌ Glycine + L-Cysteine  (cytosol)
   Genes: 1590_._141_._peg_._1508 or 1590_._141_._peg_._923

8. methionyl aminopeptidase
   H2O + gly-glu-L ⇌ L-Glutamate + Glycine  (cytosol)
   Genes: 1590_._141_._peg_._1508 or 1590_._141_._peg_._923

9. 10-Formyltetrahydrofolate:L-glutamate ligase (ADP-forming), EC 6.3.2.12, 6.3.2.17
   ATP + L-Glutamate + 10-Formyltetrahydrofolate → ADP + Phosphate + H+ + 10-Formyl-THF-L-glutamate  (cytosol)
   Genes: (1590_._141_._peg_._1990 or 1590_._141_._peg_._2882) and (1590_._141_._peg_._1990 or 1590_._141_._peg_._2882)

10. methionyl aminopeptidase
   H2O + ala-L-glu-L ⇌ L-Glutamate + L-Alanine  (cytosol)
   Genes: 1590_._141_._peg_._1508 or 1590_._141_._peg_._923

11. 4-Hydroxy-L-glutamate:2-oxoglutarate aminotransferase, EC 2.6.1.23
   2-Oxoglutarate + 4-Hydroxy-L-glutamate ⇌ L-Glutamate + 4-Hydroxy-2-oxoglutarate  (cytosol)
   Genes: 1590_._141_._peg_._1052 or 1590_._141_._peg_._2571 or 1590_._141_._peg_._2572 or 1590_._141_._peg_._3310 or 1590_._141_._peg_._3312 or 1590_._141_._peg_._3392 or 1590_._141_._peg_._565

12. ATP:L-glutamate 1-phosphotransferase, EC 2.7.2.13
   ATP + L-Glutamate + H+ ⇌ ADP + L-Glutamyl 1-phosphate  (cytosol)
   Genes: 1590_._141_._peg_._639

13. GramPositiveBiomass auto biomass
   41.2914 ATP + 0.00793966 NAD + 0.00793966 NADP + 0.00793966 CoA + 0.00793966 FAD + 0.00793966 Pyridoxal phosphate + 0.00793966 S-Adenosyl-L-methionine + 0.261005 L-Glutamate + 0.00793966 Heme + 0.00793966 Mn2+ + 0.409331 Glycine + 0.00793966 Zn2+ + 0.267561 L-Alanine + 0.0424026 GTP + 0.323695 L-Lysine + 0.148326 L-Aspartate + 0.00793966 GSH + 0.00793966 Sulfate + 0.193398 L-Arginine + 0.0261242 CTP + 0.261005 L-Glutamine + 0.216753 L-Serine + 0.00793966 TPP + 0.00793966 Cu2+ + 0.113498 L-Methionine + 0.0282247 UTP + 0.00793966 Ca2+ + 0.0544956 L-Tryptophan + 0.176189 L-Phenylalanine + 41.257 H+ + 0.11104 L-Tyrosine + 0.056954 L-Cysteine + 0.00793966 Tetrahydrofolate + 0.00793966 Cl- + 0.34746 L-Leucine + 0.014972 dATP + 0.00793966 Putrescine + 0.0819482 L-Histidine + 0.161028 L-Proline + 0.148326 L-Asparagine + 0.00793966 Co2+ + 0.307716 L-Valine + 0.186842 L-Threonine + 0.00793966 Calomide + 0.00793966 10-Formyltetrahydrofolate + 0.00793966 K+ + 0.00793966 Riboflavin + 0.0119029 dGTP + 0.00793966 Mg + 0.00793966 Spermidine + 0.270429 L-Isoleucine + 0.00793966 5-Methyltetrahydrofolate + 0.0119029 dCTP + 0.014972 TTP + 0.00793966 Siroheme + 0.00180606 Bactoprenyl diphosphate + 0.00793966 Fe2+ + 0.00793966 fe3 + 0.00180606 tcam + 0.00793966 ACP + 0.00793966 2-Demethylmenaquinone 8 + 0.00793966 Menaquinone 8 + 0.00858713 phosphatidylethanolamine dioctadecanoyl + 0.00858713 Phosphatidylglycerol dioctadecanoyl + 0.00793966 Ubiquinone-8 + 0.00180606 Peptidoglycan polymer (n subunits) + 0.00180606 glycerol teichoic acid (n=45), linked, unsubstituted + 0.00180606 glycerol teichoic acid (n=45), linked, D-ala substituted + 0.00180606 glycerol teichoic acid (n=45), linked, glucose substituted + 0.00858713 Diisoheptadecanoylphosphatidylethanolamine + 0.00858713 Dianteisoheptadecanoylphosphatidylethanolamine + 0.00858713 Diisoheptadecanoylphosphatidylglycerol + 0.00858713 Dianteisoheptadecanoylphosphatidylglycerol + 0.00180606 Stearoyllipoteichoic acid (n=24), linked, unsubstituted + 0.00180606 Isoheptadecanoyllipoteichoic acid (n=24), linked, unsubstituted + 0.00180606 Anteisoheptadecanoyllipoteichoic acid (n=24), linked, unsubstituted + 0.00180606 Stearoyllipoteichoic acid (n=24), linked, glucose substituted + 0.00180606 Isoheptadecanoyllipoteichoic acid (n=24), linked, glucose substituted + 0.00180606 Anteisoheptadecanoyllipoteichoic acid (n=24), linked, glucose substituted + 0.00180606 Stearoyllipoteichoic acid (n=24), linked, N-acetyl-D-glucosamine + 0.00180606 Isoheptadecanoyllipoteichoic acid (n=24), linked, N-acetyl-D-glucosamine + 0.00180606 Anteisoheptadecanoyllipoteichoic acid (n=24), linked, N-acetyl-D-glucosamine + 0.00180606 Stearoyllipoteichoic acid (n=24), linked, D-alanine substituted + 0.00180606 Isoheptadecanoyllipoteichoic acid (n=24), linked, D-alanine substituted + 0.00180606 Anteisoheptadecanoyllipoteichoic acid (n=24), linked, D-alanine substituted + 0.00858713 Stearoylcardiolipin (B. subtilis) + 0.00858713 Isoheptadecanoylcardiolipin (B. subtilis) + 0.00858713 Anteisoheptadecanoylcardiolipin (B. subtilis) + Protein biosynthesis + DNA replication + RNA transcription → 45.354 H2O + 41.257 ADP + 41.2491 Phosphate + 0.184896 PPi + 0.00793966 Dimethylbenzimidazole + 0.00793966 Cobinamide + Biomass + 0.00793966 apo-ACP + 0.00722423 Peptidoglycan polymer (n-1 subunits)  (cytosol)

14. Teichoic acid (glucose substituted) export, EC 3.6.3.40
   Prenol-45n teichoic acid-glucose substituted + Peptidoglycan polymer (n-1 subunits) ⇌ H+ + Undecaprenylphosphate + glycerol teichoic acid (n=45), linked, glucose substituted  (cytosol)
   Genes: 1590_._141_._peg_._1428 and 1590_._141_._peg_._1429

15. Teichoic acid (unsubstituted) export, EC 3.6.3.40
   Prenol-45n teichoic acid + Peptidoglycan polymer (n-1 subunits) ⇌ H+ + Undecaprenylphosphate + glycerol teichoic acid (n=45), linked, unsubstituted  (cytosol)
   Genes: 1590_._141_._peg_._1428 and 1590_._141_._peg_._1429

16. Teichoic acid (D-alanine substituted) export, EC 3.6.3.40
   Prenol-45n teichoic acid-alanine substituted + Peptidoglycan polymer (n-1 subunits) ⇌ H+ + Undecaprenylphosphate + glycerol teichoic acid (n=45), linked, D-ala substituted  (cytosol)
   Genes: 1590_._141_._peg_._1428 and 1590_._141_._peg_._1429

17. Peptidoglycan subunit synthesis
   Undecaprenyl-diphospho-N-acetylmuramoyl--N-acetylglucosamine-L-ala-D-glu-meso-2-6-diaminopimeloyl-D-ala-D-ala + Peptidoglycan polymer (n-1 subunits) ⇌ Bactoprenyl diphosphate + Peptidoglycan polymer (n subunits)  (cytosol)
   Genes: 1590_._141_._peg_._1063 or 1590_._141_._peg_._3307

18. methionyl aminopeptidase
   H2O + ala-L-Thr-L ⇌ L-Alanine + L-Threonine  (cytosol)
   Genes: 1590_._141_._peg_._1508 or 1590_._141_._peg_._923

19. aminopeptidase, EC 3.4.13.18
   H2O + Ala-Gln ⇌ L-Alanine + L-Glutamine  (cytosol)
   Genes: 1590_._141_._peg_._1508 or 1590_._141_._peg_._923

20. aminopeptidase, EC 3.4.13.18
   H2O + ala-L-asp-L ⇌ L-Alanine + L-Aspartate  (cytosol)
   Genes: 1590_._141_._peg_._1508 or 1590_._141_._peg_._923

21. aminopeptidase, EC 3.4.13.18
   H2O + Ala-His ⇌ L-Alanine + L-Histidine  (cytosol)
   Genes: 1590_._141_._peg_._1508 or 1590_._141_._peg_._923

22. methionyl aminopeptidase
   H2O + H+ + met-L-ala-L ⇌ L-Alanine + L-Methionine  (cytosol)
   Genes: 1590_._141_._peg_._1508 or 1590_._141_._peg_._923

23. aminopeptidase, EC 3.4.13.18
   H2O + Gly-Met ⇌ Glycine + L-Methionine  (cytosol)
   Genes: 1590_._141_._peg_._1508 or 1590_._141_._peg_._923

24. Gly-Leu aminopeptidase, EC 3.4.11.2
   H2O + Gly-Leu ⇌ Glycine + L-Leucine  (cytosol)
   Genes: 1590_._141_._peg_._1508 or 1590_._141_._peg_._923

25. Glycodeoxycholate amidohydrolase, EC 3.5.1.24
   H2O + Glycodeoxycholate ⇌ Glycine + Deoxycholate  (cytosol)
   Genes: 1590_._141_._peg_._3018

26. methionyl aminopeptidase
   H2O + gly-asn-L ⇌ Glycine + L-Asparagine  (cytosol)
   Genes: 1590_._141_._peg_._1508 or 1590_._141_._peg_._923

27. Taurodeoxycholate amidohydrolase, EC 3.5.1.24
   H2O + Taurodeoxycholate ⇌ Taurine + Deoxycholate  (cytosol)
   Genes: 1590_._141_._peg_._3018

28. L-Histidinol:NAD+ oxidoreductase, EC 1.1.1.23
   H2O + 2 NAD + L-Histidinol ⇌ 2 NADH + 3 H+ + L-Histidine  (cytosol)
   Genes: 1590_._141_._peg_._2666

29. thiazole phosphate synthesis
   ATP + L-Tyrosine + L-Cysteine + 1-deoxy-D-xylulose5-phosphate → H2O + CO2 + PPi + AMP + L-Alanine + 2 H+ + 4-Methyl-5--2-phosphoethyl-thiazole + 4-Hydroxy-benzylalcohol  (cytosol)
   Genes: 1590_._141_._peg_._49

30. O-Succinyl-L-homoserine succinate-lyase (adding cysteine), EC 2.5.1.48
   Succinate + H+ + Cystathionine ⇌ L-Cysteine + O-Succinyl-L-homoserine  (cytosol)
   Genes: 1590_._141_._peg_._2609

31. O-Acylcarnitine acylhydrolase, EC 3.1.1.28
   H2O + O-Acylcarnitine ⇌ Carboxylic acid + H+ + Carnitine  (cytosol)
   Genes: 1590_._141_._peg_._85

32. rxn07056, EC 3.5.1.1, 3.5.1.12, 3.5.1.19
   H2O + Amide ⇌ NH3 + Carboxylic acid  (cytosol)
   Genes: 1590_._141_._peg_._1683 or 1590_._141_._peg_._1808 or 1590_._141_._peg_._1941 or 1590_._141_._peg_._2655

33. palmitoyl-lipoteichoic acid synthesis (n=24), linked, glucose substituted, EC 2.4.1.52
   24 UDP-glucose + Palmitoyllipoteichoic acid (n=24), linked, unsubstituted ⇌ 24 UDP + Palmitoyllipoteichoic acid (n=24), linked, glucose substituted  (cytosol)
   Genes: 1590_._141_._peg_._3382 or 1590_._141_._peg_._3383 or 1590_._141_._peg_._3384 or 1590_._141_._peg_._732

34. [Acyl-carrier-protein] acetyltransferase
   CoA + Myristoyl-ACP ⇌ Myristoyl-CoA + ACP  (cytosol)
   Genes: 1590_._141_._peg_._992

35. stearyl-ACP:[acyl-carrier-protein] transferase, EC 2.3.1.3
   CoA + H+ + Octodecanoyl-ACP ⇌ strcoa + ACP  (cytosol)
   Genes: 1590_._141_._peg_._992

36. 13-methyl-tetra-decanoyl-ACP:[acyl-carrier-protein] transferase, EC 2.3.1.0
   CoA + 2 H+ + 13-methyl-tetra-decanoyl-ACP ⇌ fa3coa + ACP  (cytosol)
   Genes: 1590_._141_._peg_._992

37. 2-methylbutanoyl-CoA:[acyl-carrier-protein] transferase, EC 2.3.1.0
   2-Methylbutyryl-CoA + ACP ⇌ CoA + H+ + 2-methylbutyryl-ACP  (cytosol)
   Genes: 1590_._141_._peg_._992

38. 4-methyl-3-oxo-hexanoyl-ACP:malonyl-[acyl-carrier-protein] C-acyltransferase (decarboxylating), EC 2.3.1.0
   Malonyl-acyl-carrierprotein- + 2-methylbutyryl-ACP → CO2 + ACP + 4-methyl-3-oxo-hexanoyl-ACP  (cytosol)
   Genes: (1590_._141_._peg_._1249 or 1590_._141_._peg_._990) and 1590_._141_._peg_._994

39. 2-methylpropionyl-CoA:[acyl-carrier-protein] transferase, EC 2.3.1.0
   Isobutyryl-CoA + ACP ⇌ CoA + H+ + isobutyryl-ACP  (cytosol)
   Genes: 1590_._141_._peg_._992

40. 2-methylpropionyl-ACP:malonyl-[acyl-carrier-protein] C-acyltransferase (decarboxylating), EC 2.3.1.0
   Malonyl-acyl-carrierprotein- + isobutyryl-ACP → CO2 + ACP + 4-methyl-3-oxo-pentanoyl-ACP  (cytosol)
   Genes: (1590_._141_._peg_._1249 or 1590_._141_._peg_._990) and 1590_._141_._peg_._994

41. 14-methyl-hexa-decanoyl-ACP:[acyl-carrier-protein] transferase, EC 2.3.1.0
   CoA + 2 H+ + 14-methyl-hexa-decanoyl-ACP ⇌ fa12coa + ACP  (cytosol)
   Genes: 1590_._141_._peg_._992

42. anteisoheptadecanoyl-glycerol-3-phosphate O-acyltransferase, EC 2.3.1.15
   Glycerol-3-phosphate + fa12coa → CoA + 1-anteisoheptadecanoyl-sn-glycerol 3-phosphate  (cytosol)

43. anteisoheptadecanoyl-1-acylglycerol-3-phosphate O-acyltransferase, EC 2.3.1.51
   fa12coa + 1-anteisoheptadecanoyl-sn-glycerol 3-phosphate → CoA + H+ + 1,2-dianteisoheptadecanoyl-sn-glycerol 3-phosphate  (cytosol)

44. anteisoheptadecanoyl-phosphatidate cytidylyltransferase, EC 2.7.7.41
   CTP + 1,2-dianteisoheptadecanoyl-sn-glycerol 3-phosphate ⇌ PPi + H+ + CDP-1,2-dianteisoheptadecanoylglycerol  (cytosol)
   Genes: 1590_._141_._peg_._227

45. anteisoheptadecanoyl-CDPdiacylglycerol:sn-glycerol-3-phosphate 3-phosphatidyltransferase, EC 2.7.8.5
   Glycerol-3-phosphate + CDP-1,2-dianteisoheptadecanoylglycerol ⇌ CMP + Dianteisoheptadecanoylphosphatidylglycerophosphate  (cytosol)
   Genes: 1590_._141_._peg_._2898

46. anteisoheptadecanoyl-Phosphatidylglycerophosphate phosphohydrolase, EC 3.1.3.27
   H2O + Dianteisoheptadecanoylphosphatidylglycerophosphate → Phosphate + H+ + Dianteisoheptadecanoylphosphatidylglycerol  (cytosol)

47. anteisoheptadecanoyl-cardiolipin synthase
   2 Dianteisoheptadecanoylphosphatidylglycerol → Glycerol + Anteisoheptadecanoylcardiolipin (B. subtilis)  (cytosol)

48. Glycerophosphodiester phosphodiesterase (Glycerophosphoglycerol), EC 3.1.4.46
   H2O + Glycerophosphoglycerol ⇌ H+ + Glycerol-3-phosphate + Glycerol  (cytosol)
   Genes: 1590_._141_._peg_._2646 or 1590_._141_._peg_._3368 or 1590_._141_._peg_._907

49. isopentadecanoyl-CDPdiacylglycerol:sn-glycerol-3-phosphate 3-phosphatidyltransferase, EC 2.7.8.5
   Glycerol-3-phosphate + CDP-1,2-diisopentadecanoylglycerol ⇌ CMP + Diisopentadecanoylphosphatidylglycerophosphate  (cytosol)
   Genes: 1590_._141_._peg_._2898

50. anteisopentadecanoyl-CDPdiacylglycerol:sn-glycerol-3-phosphate 3-phosphatidyltransferase, EC 2.7.8.5
   Glycerol-3-phosphate + CDP-1,2-dianteisopentadecanoylglycerol ⇌ CMP + Dianteisopentadecanoylphosphatidylglycerophosphate  (cytosol)
   Genes: 1590_._141_._peg_._2898

51. Phosphatidylglycerol synthase (n-C16:0), EC 2.7.8.5
   Glycerol-3-phosphate + CDP-1,2-dihexadecanoylglycerol ⇌ CMP + Phosphatidylglycerophosphate dihexadecanoyl  (cytosol)
   Genes: 1590_._141_._peg_._2898

52. Phosphatidylglycerol synthase (n-C18:1), EC 2.7.8.5
   Glycerol-3-phosphate + CDP-1,2-dioctadec-11-enoylglycerol ⇌ CMP + Phosphatidylglycerophosphate dioctadec-11-enoyl  (cytosol)
   Genes: 1590_._141_._peg_._2898

53. isohexadecanoyl-CDPdiacylglycerol:sn-glycerol-3-phosphate 3-phosphatidyltransferase, EC 2.7.8.5
   Glycerol-3-phosphate + CDP-1,2-diisohexadecanoylglycerol ⇌ CMP + Diisohexadecanoylphosphatidylglycerophosphate  (cytosol)
   Genes: 1590_._141_._peg_._2898

54. Phosphatidylglycerol synthase (n-C18:0), EC 2.7.8.5
   Glycerol-3-phosphate + CDP-1,2-dioctadecanoylglycerol ⇌ CMP + Phosphatidylglycerophosphate dioctadecanoyl  (cytosol)
   Genes: 1590_._141_._peg_._2898

55. Phosphatidylglycerol synthase (n-C14:1), EC 2.7.8.5
   Glycerol-3-phosphate + CDP-1,2-ditetradec-7-enoylglycerol ⇌ CMP + Phosphatidylglycerophosphate ditetradec-7-enoyl  (cytosol)
   Genes: 1590_._141_._peg_._2898

56. Phosphatidylglycerol synthase (n-C14:0), EC 2.7.8.5
   Glycerol-3-phosphate + CDP-1,2-ditetradecanoylglycerol ⇌ CMP + Phosphatidylglycerophosphate ditetradecanoyl  (cytosol)
   Genes: 1590_._141_._peg_._2898

57. isoheptadecanoyl-CDPdiacylglycerol:sn-glycerol-3-phosphate 3-phosphatidyltransferase, EC 2.7.8.5
   Glycerol-3-phosphate + CDP-1,2-diisoheptadecanoylglycerol ⇌ CMP + Diisoheptadecanoylphosphatidylglycerophosphate  (cytosol)
   Genes: 1590_._141_._peg_._2898

58. isoheptadecanoyl-Phosphatidylglycerophosphate phosphohydrolase, EC 3.1.3.27
   H2O + Diisoheptadecanoylphosphatidylglycerophosphate → Phosphate + H+ + Diisoheptadecanoylphosphatidylglycerol  (cytosol)

59. isoheptadecanoyl-cardiolipin synthase
   2 Diisoheptadecanoylphosphatidylglycerol → Glycerol + Isoheptadecanoylcardiolipin (B. subtilis)  (cytosol)

60. isotetradecanoyl-CDPdiacylglycerol:sn-glycerol-3-phosphate 3-phosphatidyltransferase, EC 2.7.8.5
   Glycerol-3-phosphate + CDP-1,2-diisotetradecanoylglycerol ⇌ CMP + Diisotetradecanoylphosphatidylglycerophosphate  (cytosol)
   Genes: 1590_._141_._peg_._2898

61. Phosphatidylglycerol synthase (n-C12:0), EC 2.7.8.5
   Glycerol-3-phosphate + CDP-1,2-didodecanoylglycerol ⇌ CMP + Phosphatidylglycerophosphate didodecanoyl  (cytosol)
   Genes: 1590_._141_._peg_._2898

62. Phosphatidylglycerol synthase (n-C16:1), EC 2.7.8.5
   Glycerol-3-phosphate + CDP-1,2-dihexadec-9-enoylglycerol ⇌ CMP + Phosphatidylglycerophosphate dihexadec-9-enoyl  (cytosol)
   Genes: 1590_._141_._peg_._2898

63. Lysophospholipase L2 (2-acylglycerophosphotidate, n-C18:0), EC 3.1.1.5
   2 H+ + Glycerol-3-phosphate + ocdca → H2O + 2-octadecanoyl-sn-glycerol 3-phosphate  (cytosol)

64. Phospholipase A1 (phosphatidate, n-C18:0) (periplasm), EC 3.1.1.32
   H+ + ocdca + 2-octadecanoyl-sn-glycerol 3-phosphate → H2O + 1,2-dioctadecanoyl-sn-glycerol 3-phosphate  (cytosol)

65. CDP-diacylglycerol synthetase (n-C18:0), EC 2.7.7.41
   CTP + 1,2-dioctadecanoyl-sn-glycerol 3-phosphate ⇌ PPi + H+ + CDP-1,2-dioctadecanoylglycerol  (cytosol)
   Genes: 1590_._141_._peg_._227

66. diacylglycerol kinase (n-C18:0), EC 2.7.1.107
   ADP + 1,2-dioctadecanoyl-sn-glycerol 3-phosphate → ATP + 1,2-Diacyl-sn-glycerol dioctadecanoyl  (cytosol)

67. stearoyl-UDP-glucosyltransferase (monoglucosyl)
   UDP-glucose + 1,2-Diacyl-sn-glycerol dioctadecanoyl → UDP + Monoglucosyl-1,2 distearoylglycerol  (cytosol)

68. stearoyl-UDP-glucosyltransferase (diglucosyl)
   UDP-glucose + Monoglucosyl-1,2 distearoylglycerol → UDP + Diglucosyl-1,2 distearoylglycerol  (cytosol)

69. stearoyl-lipoteichoic acid synthesis (n=24), linked, unsubstituted, EC 2.7.8.12
   24 CDPglycerol + Diglucosyl-1,2 distearoylglycerol → 24 CMP + 24 H+ + Stearoyllipoteichoic acid (n=24), linked, unsubstituted  (cytosol)

70. stearoyl-lipoteichoic acid synthesis (n=24), linked, glucose substituted, EC 2.4.1.52
   24 UDP-glucose + Stearoyllipoteichoic acid (n=24), linked, unsubstituted ⇌ 24 UDP + Stearoyllipoteichoic acid (n=24), linked, glucose substituted  (cytosol)
   Genes: 1590_._141_._peg_._3382 or 1590_._141_._peg_._3383 or 1590_._141_._peg_._3384 or 1590_._141_._peg_._732

71. stearoyl-lipoteichoic acid synthesis (n=24), unlinked, D-alanine substituted
   24 ATP + 24 D-Alanine + Stearoyllipoteichoic acid (n=24), linked, unsubstituted → 24 PPi + 24 AMP + 48 H+ + Stearoyllipoteichoic acid (n=24), linked, D-alanine substituted  (cytosol)
   Genes: 1590_._141_._peg_._197

72. stearoyl-lipoteichoic acid synthesis (n=24), linked, N-acetylglucosamine substituted, EC 2.7.8.-
   24 UDP-N-acetylglucosamine + Stearoyllipoteichoic acid (n=24), linked, unsubstituted → 24 UDP + Stearoyllipoteichoic acid (n=24), linked, N-acetyl-D-glucosamine  (cytosol)

73. isoheptadecanoyl-glycerol-3-phosphate O-acyltransferase, EC 2.3.1.15
   Glycerol-3-phosphate + fa11coa → CoA + 1-isoheptadecanoyl-sn-glycerol 3-phosphate  (cytosol)

74. isoheptadecanoyl-1-acylglycerol-3-phosphate O-acyltransferase, EC 2.3.1.51
   fa11coa + 1-isoheptadecanoyl-sn-glycerol 3-phosphate → CoA + H+ + 1,2-diisoheptadecanoyl-sn-glycerol 3-phosphate  (cytosol)

75. isoheptadecanoyl-phosphatidate cytidylyltransferase, EC 2.7.7.41
   CTP + 1,2-diisoheptadecanoyl-sn-glycerol 3-phosphate ⇌ PPi + H+ + CDP-1,2-diisoheptadecanoylglycerol  (cytosol)
   Genes: 1590_._141_._peg_._227

76. isoheptadecanoyl-CDPdiacylglycerol-serine O-phosphatidyltransferase, EC 2.7.8.8
   L-Serine + CDP-1,2-diisoheptadecanoylglycerol → CMP + 2 H+ + Diisoheptadecanoylphosphatidylserine  (cytosol)

77. isoheptadecanoyl-phosphatidylserine decarboxylase, EC 4.1.1.65
   2 H+ + Diisoheptadecanoylphosphatidylserine → CO2 + Diisoheptadecanoylphosphatidylethanolamine  (cytosol)

78. isoheptadecanoyl-Diacylglycerol kinase, EC 2.7.1.107
   ADP + 1,2-diisoheptadecanoyl-sn-glycerol 3-phosphate → ATP + 1,2-Diisoheptadecanoyl-sn-glycerol  (cytosol)

79. isoheptadecanoyl-UDP-glucosyltransferase (monoglucosyl)
   UDP-glucose + 1,2-Diisoheptadecanoyl-sn-glycerol → UDP + Monoglucosyl-1,2 diisoheptadecanoylglycerol  (cytosol)

80. isoheptadecanoyl-UDP-glucosyltransferase (diglucosyl)
   UDP-glucose + Monoglucosyl-1,2 diisoheptadecanoylglycerol → UDP + Diglucosyl-1,2 diisoheptadecanoylglycerol  (cytosol)

81. isoheptadecanoyl-lipoteichoic acid synthesis (n=24), linked, unsubstituted, EC 2.7.8.12
   24 CDPglycerol + Diglucosyl-1,2 diisoheptadecanoylglycerol → 24 CMP + 24 H+ + Isoheptadecanoyllipoteichoic acid (n=24), linked, unsubstituted  (cytosol)

82. isoheptadecanoyl-lipoteichoic acid synthesis (n=24), linked, glucose substituted, EC 2.4.1.52
   24 UDP-glucose + Isoheptadecanoyllipoteichoic acid (n=24), linked, unsubstituted ⇌ 24 UDP + Isoheptadecanoyllipoteichoic acid (n=24), linked, glucose substituted  (cytosol)
   Genes: 1590_._141_._peg_._3382 or 1590_._141_._peg_._3383 or 1590_._141_._peg_._3384 or 1590_._141_._peg_._732

83. isoheptadecanoyl-lipoteichoic acid synthesis (n=24), unlinked, D-alanine substituted
   24 ATP + 24 D-Alanine + Isoheptadecanoyllipoteichoic acid (n=24), linked, unsubstituted → 24 PPi + 24 AMP + 48 H+ + Isoheptadecanoyllipoteichoic acid (n=24), linked, D-alanine substituted  (cytosol)
   Genes: 1590_._141_._peg_._197

84. isoheptadecanoyl-lipoteichoic acid synthesis (n=24), linked, N-acetylglucosamine substituted, EC 2.7.8.-
   24 UDP-N-acetylglucosamine + Isoheptadecanoyllipoteichoic acid (n=24), linked, unsubstituted → 24 UDP + Isoheptadecanoyllipoteichoic acid (n=24), linked, N-acetyl-D-glucosamine  (cytosol)

85. anteisoheptadecanoyl-CDPdiacylglycerol-serine O-phosphatidyltransferase, EC 2.7.8.8
   L-Serine + CDP-1,2-dianteisoheptadecanoylglycerol → CMP + 2 H+ + Dianteisoheptadecanoylphosphatidylserine  (cytosol)

86. anteisoheptadecanoyl-phosphatidylserine decarboxylase, EC 4.1.1.65
   2 H+ + Dianteisoheptadecanoylphosphatidylserine → CO2 + Dianteisoheptadecanoylphosphatidylethanolamine  (cytosol)

87. anteisoheptadecanoyl-Diacylglycerol kinase, EC 2.7.1.107
   ADP + 1,2-dianteisoheptadecanoyl-sn-glycerol 3-phosphate → ATP + 1,2-Dianteisoheptadecanoyl-sn-glycerol  (cytosol)

88. anteisoheptadecanoyl-UDP-glucosyltransferase (monoglucosyl)
   UDP-glucose + 1,2-Dianteisoheptadecanoyl-sn-glycerol → UDP + Monoglucosyl-1,2 dianteisoheptadecanoylglycerol  (cytosol)

89. anteisoheptadecanoyl-UDP-glucosyltransferase (diglucosyl)
   UDP-glucose + Monoglucosyl-1,2 dianteisoheptadecanoylglycerol → UDP + Diglucosyl-1,2 dianteisoheptadecanoylglycerol  (cytosol)

90. anteisoheptadecanoyl-lipoteichoic acid synthesis (n=24), linked, unsubstituted, EC 2.7.8.12
   24 CDPglycerol + Diglucosyl-1,2 dianteisoheptadecanoylglycerol → 24 CMP + 24 H+ + Anteisoheptadecanoyllipoteichoic acid (n=24), linked, unsubstituted  (cytosol)

91. anteisoheptadecanoyl-lipoteichoic acid synthesis (n=24), linked, glucose substituted, EC 2.4.1.52
   24 UDP-glucose + Anteisoheptadecanoyllipoteichoic acid (n=24), linked, unsubstituted ⇌ 24 UDP + Anteisoheptadecanoyllipoteichoic acid (n=24), linked, glucose substituted  (cytosol)
   Genes: 1590_._141_._peg_._3382 or 1590_._141_._peg_._3383 or 1590_._141_._peg_._3384 or 1590_._141_._peg_._732

92. anteisoheptadecanoyl-lipoteichoic acid synthesis (n=24), unlinked, D-alanine substituted
   24 ATP + 24 D-Alanine + Anteisoheptadecanoyllipoteichoic acid (n=24), linked, unsubstituted → 24 PPi + 24 AMP + 48 H+ + Anteisoheptadecanoyllipoteichoic acid (n=24), linked, D-alanine substituted  (cytosol)
   Genes: 1590_._141_._peg_._197

93. anteisoheptadecanoyl-lipoteichoic acid synthesis (n=24), linked, N-acetylglucosamine substituted, EC 2.7.8.-
   24 UDP-N-acetylglucosamine + Anteisoheptadecanoyllipoteichoic acid (n=24), linked, unsubstituted → 24 UDP + Anteisoheptadecanoyllipoteichoic acid (n=24), linked, N-acetyl-D-glucosamine  (cytosol)

94. 12-methyl-tetra-decanoyl-ACP:[acyl-carrier-protein] transferase, EC 2.3.1.0
   CoA + 2 H+ + 12-methyl-tetra-decanoyl-ACP ⇌ fa4coa + ACP  (cytosol)
   Genes: 1590_._141_._peg_._992

95. 12-methyl-tridecanoyl-ACP:[acyl-carrier-protein] transferase, EC 2.3.1.0
   CoA + 2 H+ + 12-methyl-tridecanoyl-ACP ⇌ fa1coa + ACP  (cytosol)
   Genes: 1590_._141_._peg_._992

96. 15-methyl-hexa-decanoyl-ACP:[acyl-carrier-protein] transferase, EC 2.3.1.0
   CoA + 2 H+ + 15-methyl-hexa-decanoyl-ACP ⇌ fa11coa + ACP  (cytosol)
   Genes: 1590_._141_._peg_._992

97. 14-methyl-pentadecanoyl-ACP:[acyl-carrier-protein] transferase, EC 2.3.1.0
   CoA + 2 H+ + 14-methyl-pentadecanoyl-ACP ⇌ fa6coa + ACP  (cytosol)
   Genes: 1590_._141_._peg_._992

98. 3-methylbutanoyl-CoA:[acyl-carrier-protein] transferase, EC 2.3.1.0
   Isovaleryl-CoA + ACP ⇌ CoA + H+ + isovaleryl-ACP  (cytosol)
   Genes: 1590_._141_._peg_._992

99. 3-methylbutanoyl-ACP:malonyl-[acyl-carrier-protein] C-acyltransferase (decarboxylating), EC 2.3.1.0
   Malonyl-acyl-carrierprotein- + isovaleryl-ACP → CO2 + ACP + 5-methyl-3-oxo-hexanoyl-ACP  (cytosol)
   Genes: (1590_._141_._peg_._1249 or 1590_._141_._peg_._990) and 1590_._141_._peg_._994

100. 5-methyl-3-oxo-hexanoyl-ACP:NADP+ oxidoreductase, EC 1.1.1.0
   NADPH + H+ + 5-methyl-3-oxo-hexanoyl-ACP → NADP + 5-methyl-3-hydroxy-hexanoyl-ACP  (cytosol)

101. 5-methyl-3-hydroxy-hexanoyl-ACP hydro-lyase, EC 4.2.1.0
   5-methyl-3-hydroxy-hexanoyl-ACP → H2O + 5-methyl-trans-hex-2-enoyl-ACP  (cytosol)

102. 5-methyl-trans-hex-2-enoyl-ACP:NAD+ oxidoreductase (A-specific), EC 1.3.1.0
   NADH + H+ + 5-methyl-trans-hex-2-enoyl-ACP → NAD + 5-methyl-hexanoyl-ACP  (cytosol)
   Genes: 1590_._141_._peg_._1000

103. 5-methyl-hexanoyl-ACP:malonyl-[acyl-carrier-protein] C-acyltransferase (decarboxylating), EC 2.3.1.0
   Malonyl-acyl-carrierprotein- + 5-methyl-hexanoyl-ACP → CO2 + ACP + 7-methyl-3-oxo-octanoyl-ACP  (cytosol)
   Genes: (1590_._141_._peg_._1249 or 1590_._141_._peg_._990) and 1590_._141_._peg_._994

104. 7-methyl-3-oxo-octanoyl-ACP:NADP+ oxidoreductase, EC 1.1.1.0
   NADPH + H+ + 7-methyl-3-oxo-octanoyl-ACP → NADP + 7-methyl-3-hydroxy-octanoyl-ACP  (cytosol)

105. 7-methyl-3-hydroxy-octanoyl-ACP hydro-lyase, EC 4.2.1.0
   7-methyl-3-hydroxy-octanoyl-ACP → H2O + 7-methyl-trans-oct-2-enoyl-ACP  (cytosol)

106. 7-methyl-trans-oct-2-enoyl-ACP:NAD+ oxidoreductase (A-specific), EC 1.3.1.0
   NADH + H+ + 7-methyl-trans-oct-2-enoyl-ACP → NAD + 7-methyl-octanoyl-ACP  (cytosol)
   Genes: 1590_._141_._peg_._1000

107. 7-methyl-octanoyl-ACP:malonyl-[acyl-carrier-protein] C-acyltransferase (decarboxylating), EC 2.3.1.0
   Malonyl-acyl-carrierprotein- + 7-methyl-octanoyl-ACP → CO2 + ACP + 9-methyl-3-oxo-decanoyl-ACP  (cytosol)
   Genes: (1590_._141_._peg_._1249 or 1590_._141_._peg_._990) and 1590_._141_._peg_._994

108. 9-methyl-3-oxo-decanoyl-ACP:NADP+ oxidoreductase, EC 1.1.1.0
   NADPH + H+ + 9-methyl-3-oxo-decanoyl-ACP → NADP + 9-methyl-3-hydroxy-decanoyl-ACP  (cytosol)

109. 9-methyl-3-hydroxy-decanoyl-ACP hydro-lyase, EC 4.2.1.0
   9-methyl-3-hydroxy-decanoyl-ACP → H2O + 9-methyl-trans-dec-2-enoyl-ACP  (cytosol)

110. 9-methyl-trans-dec-2-enoyl-ACP:NAD+ oxidoreductase (A-specific), EC 1.3.1.0
   NADH + H+ + 9-methyl-trans-dec-2-enoyl-ACP → NAD + 9-methyl-decanoyl-ACP  (cytosol)
   Genes: 1590_._141_._peg_._1000

111. 9-methyl-decanoyl-ACP:malonyl-[acyl-carrier-protein] C-acyltransferase (decarboxylating), EC 2.3.1.0
   Malonyl-acyl-carrierprotein- + 9-methyl-decanoyl-ACP → CO2 + ACP + 11-methyl-3-oxo-dodecanoyl-ACP  (cytosol)
   Genes: (1590_._141_._peg_._1249 or 1590_._141_._peg_._990) and 1590_._141_._peg_._994

112. 11-methyl-3-oxo-dodecanoyl-ACP:NADP+ oxidoreductase, EC 1.1.1.0
   NADPH + H+ + 11-methyl-3-oxo-dodecanoyl-ACP → NADP + 11-methyl-3-hydroxy-dodecanoyl-ACP  (cytosol)

113. 11-methyl-3-hydroxy-dodecanoyl-ACP hydro-lyase, EC 4.2.1.0
   11-methyl-3-hydroxy-dodecanoyl-ACP → H2O + 11-methyl-trans-dodec-2-enoyl-ACP  (cytosol)

114. 11-methyl-trans-dodec-2-enoyl-ACP:NAD+ oxidoreductase (A-specific), EC 1.3.1.0
   NADH + H+ + 11-methyl-trans-dodec-2-enoyl-ACP → NAD + 11-methyl-dodecanoyl-ACP  (cytosol)
   Genes: 1590_._141_._peg_._1000

115. 11-methyl-dodecanoyl-ACP:malonyl-[acyl-carrier-protein] C-acyltransferase (decarboxylating), EC 2.3.1.0
   Malonyl-acyl-carrierprotein- + 11-methyl-dodecanoyl-ACP → CO2 + ACP + 13-methyl-3-oxo-tetra-decanoyl-ACP  (cytosol)
   Genes: (1590_._141_._peg_._1249 or 1590_._141_._peg_._990) and 1590_._141_._peg_._994

116. 13-methyl-3-oxo-tetra-decanoyl-ACP:NADP+ oxidoreductase, EC 1.1.1.0
   NADPH + H+ + 13-methyl-3-oxo-tetra-decanoyl-ACP → NADP + 13-methyl-3-hydroxy-tetra-decanoyl-ACP  (cytosol)

117. 13-methyl-3-hydroxy-tetra-decanoyl-ACP hydro-lyase, EC 4.2.1.0
   13-methyl-3-hydroxy-tetra-decanoyl-ACP → H2O + 13-methyl-trans-tetra-dec-2-enoyl-ACP  (cytosol)

118. 13-methyl-trans-tetra-dec-2-enoyl-ACP:NAD+ oxidoreductase (A-specific), EC 1.3.1.0
   NADH + H+ + 13-methyl-trans-tetra-dec-2-enoyl-ACP → NAD + 13-methyl-tetra-decanoyl-ACP  (cytosol)
   Genes: 1590_._141_._peg_._1000

119. 13-methyl-tetra-decanoyl-ACP:malonyl-[acyl-carrier-protein] C-acyltransferase (decarboxylating), EC 2.3.1.0
   Malonyl-acyl-carrierprotein- + 13-methyl-tetra-decanoyl-ACP → CO2 + ACP + 15-methyl-3-oxo-hexa-decanoyl-ACP  (cytosol)
   Genes: (1590_._141_._peg_._1249 or 1590_._141_._peg_._990) and 1590_._141_._peg_._994

120. 15-methyl-3-oxo-hexa-decanoyl-ACP:NADP+ oxidoreductase, EC 1.1.1.0
   NADPH + H+ + 15-methyl-3-oxo-hexa-decanoyl-ACP → NADP + 15-methyl-3-hydroxy-hexa-decanoyl-ACP  (cytosol)

121. 15-methyl-3-hydroxy-hexa-decanoyl-ACP hydro-lyase, EC 4.2.1.0
   15-methyl-3-hydroxy-hexa-decanoyl-ACP → H2O + 15-methyl-trans-hexa-dec-2-enoyl-ACP  (cytosol)

122. 15-methyl-trans-hexa-dec-2-enoyl-ACP:NAD+ oxidoreductase (A-specific), EC 1.3.1.0
   NADH + H+ + 15-methyl-trans-hexa-dec-2-enoyl-ACP → NAD + 15-methyl-hexa-decanoyl-ACP  (cytosol)
   Genes: 1590_._141_._peg_._1000

123. 4-methyl-3-oxo-hexanoyl-ACP:NADP+ oxidoreductase, EC 1.1.1.0
   NADPH + H+ + 4-methyl-3-oxo-hexanoyl-ACP → NADP + 4-methyl-3-hydroxy-hexanoyl-ACP  (cytosol)

124. 4-methyl-3-hydroxy-hexanoyl-ACP hydro-lyase, EC 4.2.1.0
   4-methyl-3-hydroxy-hexanoyl-ACP → H2O + 4-methyl-trans-hex-2-enoyl-ACP  (cytosol)

125. 4-methyl-trans-hex-2-enoyl-ACP:NAD+ oxidoreductase (A-specific), EC 1.3.1.0
   NADH + H+ + 4-methyl-trans-hex-2-enoyl-ACP → NAD + 4-methyl-hexanoyl-ACP  (cytosol)
   Genes: 1590_._141_._peg_._1000

126. 4-methyl-hexanoyl-ACP:malonyl-[acyl-carrier-protein] C-acyltransferase (decarboxylating), EC 2.3.1.0
   Malonyl-acyl-carrierprotein- + 4-methyl-hexanoyl-ACP → CO2 + ACP + 6-methyl-3-oxo-octanoyl-ACP  (cytosol)
   Genes: (1590_._141_._peg_._1249 or 1590_._141_._peg_._990) and 1590_._141_._peg_._994

127. 6-methyl-3-oxo-octanoyl-ACP:NADP+ oxidoreductase, EC 1.1.1.0
   NADPH + H+ + 6-methyl-3-oxo-octanoyl-ACP → NADP + 6-methyl-3-hydroxy-octanoyl-ACP  (cytosol)

128. 6-methyl-3-hydroxy-octanoyl-ACP hydro-lyase, EC 4.2.1.0
   6-methyl-3-hydroxy-octanoyl-ACP → H2O + 6-methyl-trans-oct-2-enoyl-ACP  (cytosol)

129. 6-methyl-trans-oct-2-enoyl-ACP:NAD+ oxidoreductase (A-specific), EC 1.3.1.0
   NADH + H+ + 6-methyl-trans-oct-2-enoyl-ACP → NAD + 6-methyl-octanoyl-ACP  (cytosol)
   Genes: 1590_._141_._peg_._1000

130. 6-methyl-octanoyl-ACP:malonyl-[acyl-carrier-protein] C-acyltransferase (decarboxylating), EC 2.3.1.0
   Malonyl-acyl-carrierprotein- + 6-methyl-octanoyl-ACP → CO2 + ACP + 8-methyl-3-oxo-decanoyl-ACP  (cytosol)
   Genes: (1590_._141_._peg_._1249 or 1590_._141_._peg_._990) and 1590_._141_._peg_._994

131. 8-methyl-3-oxo-decanoyl-ACP:NADP+ oxidoreductase, EC 1.1.1.0
   NADPH + H+ + 8-methyl-3-oxo-decanoyl-ACP → NADP + 8-methyl-3-hydroxy-decanoyl-ACP  (cytosol)

132. 8-methyl-3-hydroxy-decanoyl-ACP hydro-lyase, EC 4.2.1.0
   8-methyl-3-hydroxy-decanoyl-ACP → H2O + 8-methyl-trans-dec-2-enoyl-ACP  (cytosol)

133. 8-methyl-trans-dec-2-enoyl-ACP:NAD+ oxidoreductase (A-specific), EC 1.3.1.0
   NADH + H+ + 8-methyl-trans-dec-2-enoyl-ACP → NAD + 8-methyl-decanoyl-ACP  (cytosol)
   Genes: 1590_._141_._peg_._1000

134. 8-methyl-decanoyl-ACP:malonyl-[acyl-carrier-protein] C-acyltransferase (decarboxylating), EC 2.3.1.0
   Malonyl-acyl-carrierprotein- + 8-methyl-decanoyl-ACP → CO2 + ACP + 10-methyl-3-oxo-dodecanoyl-ACP  (cytosol)
   Genes: (1590_._141_._peg_._1249 or 1590_._141_._peg_._990) and 1590_._141_._peg_._994

135. 10-methyl-3-oxo-dodecanoyl-ACP:NADP+ oxidoreductase, EC 1.1.1.0
   NADPH + H+ + 10-methyl-3-oxo-dodecanoyl-ACP → NADP + 10-methyl-3-hydroxy-dodecanoyl-ACP  (cytosol)

136. 10-methyl-3-hydroxy-dodecanoyl-ACP hydro-lyase, EC 4.2.1.0
   10-methyl-3-hydroxy-dodecanoyl-ACP → H2O + 10-methyl-trans-dodec-2-enoyl-ACP  (cytosol)

137. 10-methyl-trans-dodec-2-enoyl-ACP:NAD+ oxidoreductase (A-specific), EC 1.3.1.0
   NADH + H+ + 10-methyl-trans-dodec-2-enoyl-ACP → NAD + 10-methyl-dodecanoyl-ACP  (cytosol)
   Genes: 1590_._141_._peg_._1000

138. 10-methyl-dodecanoyl-ACP:malonyl-[acyl-carrier-protein] C-acyltransferase (decarboxylating), EC 2.3.1.0
   Malonyl-acyl-carrierprotein- + 10-methyl-dodecanoyl-ACP → CO2 + ACP + 12-methyl-3-oxo-tetra-decanoyl-ACP  (cytosol)
   Genes: (1590_._141_._peg_._1249 or 1590_._141_._peg_._990) and 1590_._141_._peg_._994

139. 12-methyl-3-oxo-tetra-decanoyl-ACP:NADP+ oxidoreductase, EC 1.1.1.0
   NADPH + H+ + 12-methyl-3-oxo-tetra-decanoyl-ACP → NADP + 12-methyl-3-hydroxy-tetra-decanoyl-ACP  (cytosol)

140. 12-methyl-3-hydroxy-tetra-decanoyl-ACP hydro-lyase, EC 4.2.1.0
   12-methyl-3-hydroxy-tetra-decanoyl-ACP → H2O + 12-methyl-trans-tetra-dec-2-enoyl-ACP  (cytosol)